Corynebacterium_SEED_model (zhangxinyuya/iCZ870): Fatty Acid Degradation
Organism: an organism or community that the file does not name
3 reactions and 5 genes.
The model file names no subsystems; reactions are grouped by the subsystem or pathway that their identifiers have in BiGG, VMH, KEGG or MetaCyc, so a group may be only a fragment of its pathway.

reaction | equation | compartment | EC | gene rule | PMID
Acetyl-CoA:acetyl-CoA C-acetyltransferase | 2 Acetyl-CoA <-> CoA + Acetoacetyl-CoA | cytosol_0 | 2.3.1.9 | fig|6666666.1394842.peg.2420 or fig|6666666.1394842.peg.2874 | -
primary_alcohol:NAD+ oxidoreductase | NAD + 1-Alcohol <-> NADH + H+ + RCHO | cytosol_0 | 1.1.1.1, 1.1.1.71 | fig|6666666.1394842.peg.2949 or fig|6666666.1394842.peg.387 | -
(S)-3-Hydroxybutanoyl-CoA hydro-lyase | (S)-3-Hydroxybutyryl-CoA <-> H2O + Crotonyl-CoA | cytosol_0 | 4.2.1.-, 4.2.1.17, 4.2.1.55 | fig|6666666.1394842.peg.67 | -

Genes: fig|6666666.1394842.peg.2420, fig|6666666.1394842.peg.2874, fig|6666666.1394842.peg.2949, fig|6666666.1394842.peg.387, fig|6666666.1394842.peg.67